Fatty acid elongation in an organism or community that the file does not name
Subsystem of AalgeraePRA109 (maureencarey/paradigm), a genome-scale metabolic model of an organism or community that the file does not name. It holds 6 reactions and 1 gene.
The model file names no subsystems; reactions are grouped by the subsystem or pathway that their identifiers have in BiGG, VMH, KEGG or MetaCyc, so a group may be only a fragment of its pathway.

- Acetyl-CoA + 9 H+ + 3 Malonyl CoA C24H33N7O19P3S + 6 NADPH → 3 CO2 + 3 CoA + 3 H2O + 6 NADP+ + Octanoyl-CoA (n-C8:0CoA) in the cytosol. Fatty acyl CoA synthase  n C80CoA   lumped reaction (EC 2.3.1.86), encoded by H311_02634-t26_1-p1.
- 3 H+ + Malonyl CoA C24H33N7O19P3S + 2 NADPH + Octanoyl-CoA (n-C8:0CoA) → CO2 + CoA + Decanoyl-CoA (n-C10:0CoA) + H2O + 2 NADP+ in the cytosol. Fatty acyl CoA synthase  n C100CoA (EC 2.3.1.86), encoded by H311_02634-t26_1-p1.
- Decanoyl-CoA (n-C10:0CoA) + 3 H+ + Malonyl CoA C24H33N7O19P3S + 2 NADPH → CO2 + CoA + Dodecanoyl-CoA (n-C12:0CoA) + H2O + 2 NADP+ in the cytosol. Fatty acyl CoA synthase  n C120CoA (EC 2.3.1.86), encoded by H311_02634-t26_1-p1.
- Dodecanoyl-CoA (n-C12:0CoA) + 3 H+ + Malonyl CoA C24H33N7O19P3S + 2 NADPH → CO2 + CoA + H2O + 2 NADP+ + Tetradecanoyl-CoA (n-C14:0CoA) in the cytosol. Fatty acyl CoA synthase  n C140CoA (EC 2.3.1.86), encoded by H311_02634-t26_1-p1.
- 3 H+ + Malonyl CoA C24H33N7O19P3S + 2 NADPH + Tetradecanoyl-CoA (n-C14:0CoA) → CO2 + CoA + H2O + 2 NADP+ + Palmitoyl-CoA (n-C16:0CoA) in the cytosol. Fatty acyl CoA synthase  n C160CoA (EC 2.3.1.86), encoded by H311_02634-t26_1-p1.
- 3 H+ + Malonyl CoA C24H33N7O19P3S + 2 NADPH + Palmitoyl-CoA (n-C16:0CoA) → CO2 + CoA + H2O + 2 NADP+ + Stearoyl-CoA (n-C18:0CoA) in the cytosol. Fatty acyl CoA synthase  n C180CoA (EC 2.3.1.86), encoded by H311_02634-t26_1-p1.